Pathway: Valine, leucine and isoleucine degradation - Corynebacterium pseudotuberculosis 31
KEGG pathway cop00280
Organism: Corynebacterium pseudotuberculosis 31 (Prokaryotes > Bacteria > Actinomycetota > Corynebacterium)
Genes are placed on KEGG's reference pathway by orthology. The organism may not use every step.
Class: Metabolism > Amino acid metabolism

[Propanoyl-CoA metabolism, propanoyl-CoA => succinyl-CoA (module M00741, complete in this genome)]
1. Propanoyl-CoA => (S)-Methylmalonyl-CoA. ATP + Propanoyl-CoA + HCO3- <=> ADP + Orthophosphate + (S)-Methylmalonyl-CoA (R01859, EC 6.4.1.3). Catalysed by acetyl-CoA/propionyl-CoA/long-chain acyl-CoA carboxylase, biotin carboxylase, biotin carboxyl carrier protein: CP31_02780; propionyl-CoA/long-chain acyl-CoA carboxylase carboxyl transferase subunit: CP31_02825, CP31_02830; acyl-CoA carboxylase epsilon subunit: CP31_02820.
2. (S)-Methylmalonyl-CoA <=> (R)-Methylmalonyl-CoA. (R)-Methylmalonyl-CoA <=> (S)-Methylmalonyl-CoA (R02765, EC 5.1.99.1). Catalysed by methylmalonyl-CoA/ethylmalonyl-CoA epimerase: mce (CP31_04665).
3. (R)-Methylmalonyl-CoA <=> Succinyl-CoA (R00833, EC 5.4.99.2). Catalysed by methylmalonyl-CoA mutase: scpA (CP31_05760), CP31_05765.

[Further reactions]
L-Leucine <=> 4-Methyl-2-oxopentanoate. L-Leucine + 2-Oxoglutarate <=> 4-Methyl-2-oxopentanoate + L-Glutamate (R01090, EC 2.6.1.42). Catalysed by branched-chain amino acid aminotransferase: CP31_07615.
Enzyme N6-(dihydrolipoyl)lysine => Enzyme N6-(lipoyl)lysine. Enzyme N6-(dihydrolipoyl)lysine + NAD+ <=> Enzyme N6-(lipoyl)lysine + NADH + H+ (R07618, EC 1.8.1.4). Catalysed by dihydrolipoyl dehydrogenase: lpdA (CP31_01510).
(S)-3-Hydroxyisobutyrate <=> (S)-Methylmalonate semialdehyde. (S)-3-Hydroxyisobutyrate + NAD+ <=> (S)-Methylmalonate semialdehyde + NADH + H+ (R05066, EC 1.1.1.31). Catalysed by 3-hydroxyisobutyrate dehydrogenase: CP31_01085, CP31_01710.
L-Valine <=> 3-Methyl-2-oxobutanoic acid. L-Valine + 2-Oxoglutarate <=> 3-Methyl-2-oxobutanoic acid + L-Glutamate (R01214, EC 2.6.1.42). Catalysed by branched-chain amino acid aminotransferase: CP31_07615.
L-Isoleucine <=> (S)-3-Methyl-2-oxopentanoic acid. L-Isoleucine + 2-Oxoglutarate <=> (S)-3-Methyl-2-oxopentanoic acid + L-Glutamate (R02199, EC 2.6.1.42). Catalysed by branched-chain amino acid aminotransferase: CP31_07615.

[Modules complete in this genome]
Propanoyl-CoA metabolism, propanoyl-CoA => succinyl-CoA (M00741)
